Path2Models BMID000000140538: Reactions with no subsystem (part 3 of 3)
Organism: Pediococcus pentosaceus (strain ATCC 25745 / 183-1w)
459 reactions and 245 genes.

reaction | equation | compartment | EC | gene rule | PMID
MNXR37999_i | ribonucleoside diphosphate + a tRNA precursor with a 5' extension ⇌ a tRNA precursor with a 5' extension and a short 3' extension + phosphate | intracellular | 2.7.7.56 | MetaCyc_GI4Y_1072_MONOMER | -
MNXR19665_i | a tRNA precursor with a 5' extension and a short 3' extension ⇌ a single-stranded RNA + a tRNA precursor with a short 3' extension | intracellular | 3.1.26.5 | MetaCyc_GI4Y_1846_MONOMER | -
MNXR19663_i | RNase III mRNA processing substrate ⇌ RNase III processing product mRNA + 2 a single-stranded RNA | intracellular | 3.1.26.3 | MetaCyc_GI4Y_842_MONOMER or MetaCyc_GI4Y_1499_MONOMER | -
MNXR24308_i | a tRNA precursor with a 5' extension ⇌ a single-stranded RNA + an uncharged tRNA | intracellular | 3.1.26.5 | MetaCyc_GI4Y_1846_MONOMER | -
MNXR38000_i | ribonucleoside diphosphate + an uncharged tRNA ⇌ a tRNA precursor with a short 3' extension + phosphate | intracellular | 2.7.7.56 | MetaCyc_GI4Y_1072_MONOMER | -
MNXR38002_i | a tRNA precursor with a short 3' extension ⇌ an uncharged tRNA + a nucleoside monophosphate | intracellular | 3.1.13.5 | - | -
MNXR37944_i | a tRNA precursor with a 5' extension and a long 3' trailer ⇌ a tRNA precursor with a 5' extension + a nucleoside monophosphate | intracellular | 3.1.13.1 | MetaCyc_GI4Y_464_MONOMER | -
MNXR37998_i | a tRNA precursor with a 5' extension and a long 3' trailer ⇌ a tRNA precursor with a 5' extension and a short 3' extension + a nucleoside monophosphate | intracellular | 3.1.13.1 | - | -
MNXR24313_i | a polycistronic tRNA precursor ⇌ a tRNA precursor with a 5' extension and a short 3' extension + a polycistronic tRNA precursor | intracellular | 3.1.26.12 | - | -
MNXR24306_i | a polycistronic tRNA precursor ⇌ a polycistronic tRNA precursor + a tRNA precursor with a 5' extension and a long 3' trailer | intracellular | 3.1.26.12 | - | -
MNXR36914_i | DNA + 2,6-diamino-5-formamido-4-hydroxypyrimidine ⇌ a DNA containing ring-opened 7-methylguanine + H2O | intracellular | 3.2.2.23 | MetaCyc_GI4Y_689_MONOMER | -
MNXR63196_i | 2 H(+) + diphosphate(3-) + AMP + a [tRNAIle2]-2-lysidine34 ⇌ a [tRNAIle2]-cytidine34 + ATP + L-lysinium(1+) | intracellular | 6.3.4.19 | MetaCyc_GI4Y_1547_MONOMER | -
MNXR24844_i | ATP + a tRNA precursor + 2 CTP(3-) ⇌ 3 diphosphate(3-) + a tRNA containing a 3' CCA end | intracellular | 2.7.7.72 | MetaCyc_GI4Y_1072_MONOMER | -
diphosphate phosphohydrolase | H(+) + 2 phosphate ⇌ diphosphate(3-) + H2O | intracellular | 3.6.1.1 | MetaCyc_GI4Y_956_MONOMER | -
MNXR20176_i | a biotinylated [BCCP monomer] + diphosphate(3-) + AMP ⇌ a [biotin-carboxyl-carrier protein monomer] + ATP + biotin | intracellular | 6.3.4.15 | - | -
MNXR63935_i | Dimethylallyl diphosphate + polynucleotide ⇌ diphosphate(3-) + a tRNA containing N6-dimethylallyladenosine | intracellular | 2.5.1.75 | MetaCyc_GI4Y_736_MONOMER | -
MNXR62071_i | ATP + messenger RNA ⇌ diphosphate(3-) + messenger RNA | intracellular | 2.7.7.19 | MetaCyc_GI4Y_1072_MONOMER | -
MNXR24017_i | diphosphate(3-) + a carboxy-adenylated-[ThiS sulfur-carrier protein] ⇌ a ThiS sulfur-carrier protein + ATP | intracellular | 2.7.7.73 | - | -
MNXR24802_i | 2-iminoacetate + 1-deoxy-D-xylulose 5-phosphate(2-) + a thiocarboxy-adenylated-[ThiS-Protein] ⇌ a ThiS sulfur-carrier protein + 2 H2O + (R,Z)- 2-(2-carboxy-4-methylthiazol-5(2H)-ylidene)ethyl phosphate | intracellular | 2.8.1.10 | - | -
MNXR63596_i | thioredoxin + a protein-L-methionine-(S)-S-oxide ⇌ thioredoxin disulfide + H2O + L-methionine zwitterion | intracellular | 1.8.4.11 | MetaCyc_GI4Y_953_MONOMER | -
MNXR61474_i | thioredoxin + a protein-L-methionine-(R)-S-oxide ⇌ thioredoxin disulfide + H2O + L-methionine zwitterion | intracellular | 1.8.4.12 | MetaCyc_GI4Y_953_MONOMER | -
MNXR64198_i | thioredoxin ⇌ thioredoxin disulfide + 2 e(-) | intracellular | - | - | -
2'-Deoxyribonucleoside diphosphate:oxidized-thioredoxin 2'-oxidoreductase | thioredoxin + ribonucleoside diphosphate ⇌ thioredoxin disulfide + H2O + 2'-deoxyribonucleoside diphosphate | intracellular | 1.17.4.1 | MetaCyc_GI4Y_1487_MONOMER or MetaCyc_GI4Y_1488_MONOMER or MetaCyc_GI4Y_1489_MONOMER | -
ATP:nucleoside-diphosphate phosphotransferase | H(+) + ATP + ribonucleoside diphosphate ⇌ ribonucleoside triphosphate + ADP | intracellular | 2.7.4.6 | MetaCyc_GI4Y_1051_MONOMER or MetaCyc_GI4Y_1644_MONOMER | -
MNXR61807_i | H2O + protein polypeptide chain ⇌ a peptide | intracellular | 3.4.24.-, 3.4.24.55, 3.4.24.76, 3.4.24.77 | MetaCyc_GI4Y_1002_MONOMER or MetaCyc_GI4Y_1062_MONOMER | -
MNXR61783_i | oligopeptide ⇌ a peptide | intracellular | 3.4.21.83, 3.4.24.16, 3.4.24.70 | MetaCyc_GI4Y_1002_MONOMER or MetaCyc_GI4Y_1062_MONOMER or MetaCyc_GI4Y_1633_MONOMER | -
MNXR61786_i | H2O + a peptide with a leader sequence ⇌ a leader sequence + a peptide | intracellular | 3.4.21.89 | MetaCyc_GI4Y_1841_MONOMER | -
MNXR61809_i | H2O + a O-sialoglycoprotein ⇌ a peptide | intracellular | 3.4.24.57 | MetaCyc_GI4Y_1472_MONOMER | -
MNXR64195_i | a prenyl-P-P-GlcNAc-ManNAc-P-Gro-(P-Gro)m-(Glc)n + peptidoglycan ⇌ a peptidoglycan-P-GlcNAc-ManNAc-P-Gro-(P-Gro)m(Glc)n + ditrans,octacis-undecaprenyl phosphate | intracellular | 2.7.8.- | - | -
MNXR63920_i | H(+) + a peptidoglycan dimer (meso-diaminopimelate containing) + Undecaprenyl diphosphate ⇌ 2 N-acetylmuramoyl-L-alanyl-D-glutamyl-meso-2,6-diaminopimelyl-D-alanyl-D-alanine-diphosphoundecaprenyl-N-acetylglucosamine | intracellular | 2.4.1.129 | MetaCyc_GI4Y_1189_MONOMER | -
MNXR22261_i | H(+) + 2-iminoacetate + hydrogen peroxide ⇌ glycine + dioxygen | intracellular | 1.4.3.19 | MetaCyc_GI4Y_937_MONOMER | -
MNXR24226_i | H(+) + NH4(+) ⇌ NH4(+) | intracellular | - | - | -
MNXR37249_i | H2O + 4-aminoimidazole ⇌ 2 H(+) + NH4(+) + 4-imidazolone | intracellular | 3.5.4.8 | - | -
MNXR37275_i | H(+) + H2O + 4-imidazolone ⇌ N-formimidoylglycine zwitterion | intracellular | 3.5.2.- | - | -
MNXR22800_i | 2 a biotinylated [BCCP monomer] ⇌ a biotinylated [BCCP dimer] | intracellular | - | - | -
Acyl-CoA:beta-D-galactoside 6-acetyltransferase | CoA + 6-O-acetyl-beta-D-galactoside ⇌ acetyl-CoA(4-) + a beta-D-galactoside | intracellular | 2.3.1.18 | MetaCyc_GI4Y_49_MONOMER or MetaCyc_GI4Y_1640_MONOMER | -
MNXR61701_i | H2O + a beta-D-galactoside ⇌ beta-D-galactose + a non galactosylated galactose acceptor | intracellular | 3.2.1.23 | MetaCyc_GI4Y_106_MONOMER or MetaCyc_GI4Y_204_MONOMER or MetaCyc_GI4Y_205_MONOMER or MetaCyc_GI4Y_283_MONOMER or MetaCyc_GI4Y_581_MONOMER or MetaCyc_GI4Y_1602_MONOMER or MetaCyc_GI4Y_1776_MONOMER | -
MNXR8754_i | beta-D-galactose ⇌ alpha-D-galactose | intracellular | 5.1.3.3, 5.1.3.- | MetaCyc_GI4Y_202_MONOMER or MetaCyc_GI4Y_221_MONOMER or MetaCyc_GI4Y_1059_MONOMER | -
MNXR20373_i | H(+) + alpha-D-galactose 1-phosphate(2-) + ADP ⇌ ATP + alpha-D-galactose | intracellular | 2.7.1.6 | MetaCyc_GI4Y_113_MONOMER or MetaCyc_GI4Y_206_MONOMER | -
MNXR21524_i | stachyose + H2O ⇌ alpha-D-galactose + raffinose | intracellular | 3.2.1.22 | MetaCyc_GI4Y_513_MONOMER or MetaCyc_GI4Y_517_MONOMER | -
MNXR20123_i | H2O + beta-melibiose ⇌ beta-D-glucose + alpha-D-galactose | intracellular | 3.2.1.22 | MetaCyc_GI4Y_513_MONOMER or MetaCyc_GI4Y_517_MONOMER | -
MNXR22119_i | beta-D-glucose + alpha-D-xylose ⇌ isoprimeverose + H2O | intracellular | 3.2.1.177 | MetaCyc_GI4Y_184_MONOMER | -
MNXR37183_i | beta-D-glucose + beta-D-glucose 1-phosphate(2-) ⇌ beta-maltose + phosphate | intracellular | 2.4.1.8 | MetaCyc_GI4Y_967_MONOMER | -
MNXR39720_i | H2O + alpha-maltotriose ⇌ beta-maltose + alpha-D-glucose | intracellular | 3.2.1.20 | - | -
MNXR39730_i | beta-D-glucose + alpha-maltotetraose ⇌ alpha-maltotriose + beta-maltose | intracellular | 2.4.1.25 | - | -
MNXR39737_i | alpha-maltotriose + alpha-D-glucose 1-phosphate(2-) ⇌ alpha-maltotetraose + phosphate | intracellular | 2.4.1.1 | - | -
MNXR63884_i | H2O + limit dextrin ⇌ alpha-maltotetraose + a debranched limit dextrin | intracellular | 3.2.1.33 | - | -
MNXR24841_i | H2O + alpha,alpha-trehalose 6-phosphate(2-) ⇌ beta-D-glucose + beta-D-glucose 6-phosphate(2-) | intracellular | 3.2.1.93 | MetaCyc_GI4Y_1806_MONOMER | -
3-Ketolactose galactohydrolase | H2O + 3'-ketolactose ⇌ beta-D-glucose + 3-keto-beta-D-galactose | intracellular | 3.2.1.23 | MetaCyc_GI4Y_106_MONOMER or MetaCyc_GI4Y_204_MONOMER or MetaCyc_GI4Y_205_MONOMER or MetaCyc_GI4Y_283_MONOMER or MetaCyc_GI4Y_581_MONOMER or MetaCyc_GI4Y_1602_MONOMER or MetaCyc_GI4Y_1776_MONOMER | -
MNXR61892_i | H2O + alpha-lactose ⇌ beta-D-glucose + beta-D-galactose | intracellular | 3.2.1.108, 3.2.1.23 | MetaCyc_GI4Y_106_MONOMER or MetaCyc_GI4Y_204_MONOMER or MetaCyc_GI4Y_205_MONOMER or MetaCyc_GI4Y_283_MONOMER or MetaCyc_GI4Y_581_MONOMER or MetaCyc_GI4Y_1602_MONOMER or MetaCyc_GI4Y_1776_MONOMER | -
MNXR61839_i | H2O + 6-phosphonato-beta-D-glucosyl-(1->4)-D-glucose(2-) ⇌ beta-D-glucose + beta-D-glucose 6-phosphate(2-) | intracellular | 3.2.1.86 | MetaCyc_GI4Y_106_MONOMER or MetaCyc_GI4Y_283_MONOMER or MetaCyc_GI4Y_581_MONOMER or MetaCyc_GI4Y_1602_MONOMER or MetaCyc_GI4Y_1776_MONOMER | -
MNXR19791_i | beta-D-glucose + a 1,4-β-D-glucan ⇌ a 1,4-β-D-glucan | intracellular | 3.2.1.74 | MetaCyc_GI4Y_106_MONOMER or MetaCyc_GI4Y_283_MONOMER or MetaCyc_GI4Y_581_MONOMER or MetaCyc_GI4Y_1602_MONOMER or MetaCyc_GI4Y_1776_MONOMER | -
MNXR63104_i | H2O + neolinustatin ⇌ beta-D-glucose + lotaustralin | intracellular | 3.2.1.21 | MetaCyc_GI4Y_106_MONOMER or MetaCyc_GI4Y_283_MONOMER or MetaCyc_GI4Y_581_MONOMER or MetaCyc_GI4Y_1602_MONOMER or MetaCyc_GI4Y_1776_MONOMER | -
MNXR23025_i | H2O + cis-beta-D-glucosyl-2-hydroxycinnamate ⇌ beta-D-glucose + cis-2-coumarate | intracellular | 3.2.1.21 | MetaCyc_GI4Y_106_MONOMER or MetaCyc_GI4Y_283_MONOMER or MetaCyc_GI4Y_581_MONOMER or MetaCyc_GI4Y_1602_MONOMER or MetaCyc_GI4Y_1776_MONOMER | -
cellobiose glucohydrolase | 2 beta-D-glucose ⇌ beta-cellobiose + H2O | intracellular | 3.2.1.108, 3.2.1.21, 3.2.1.74 | MetaCyc_GI4Y_106_MONOMER or MetaCyc_GI4Y_283_MONOMER or MetaCyc_GI4Y_581_MONOMER or MetaCyc_GI4Y_1602_MONOMER or MetaCyc_GI4Y_1776_MONOMER | -
MNXR63102_i | H2O + (R)-4-hydroxymandelonitrile beta-D-glucoside ⇌ beta-D-glucose + hydrogen cyanide + 4-hydroxybenzaldehyde | intracellular | 3.2.1.21 | MetaCyc_GI4Y_106_MONOMER or MetaCyc_GI4Y_283_MONOMER or MetaCyc_GI4Y_581_MONOMER or MetaCyc_GI4Y_1602_MONOMER or MetaCyc_GI4Y_1776_MONOMER | -
MNXR63103_i | H2O + linustatin ⇌ beta-D-glucose + linamarin | intracellular | 3.2.1.21 | MetaCyc_GI4Y_106_MONOMER or MetaCyc_GI4Y_283_MONOMER or MetaCyc_GI4Y_581_MONOMER or MetaCyc_GI4Y_1602_MONOMER or MetaCyc_GI4Y_1776_MONOMER | -
MNXR49061_i | beta-D-glucose + a non glucosylated glucose acceptor ⇌ beta-D-glucoside + H2O | intracellular | 3.2.1.21 | MetaCyc_GI4Y_106_MONOMER or MetaCyc_GI4Y_283_MONOMER or MetaCyc_GI4Y_581_MONOMER or MetaCyc_GI4Y_1602_MONOMER or MetaCyc_GI4Y_1776_MONOMER | -
MNXR63976_i | H2O + methyl β-D-glucoside 6-phosphate ⇌ methanol + beta-D-glucose 6-phosphate(2-) | intracellular | 3.2.1.86 | MetaCyc_GI4Y_106_MONOMER or MetaCyc_GI4Y_283_MONOMER or MetaCyc_GI4Y_581_MONOMER or MetaCyc_GI4Y_1602_MONOMER or MetaCyc_GI4Y_1776_MONOMER | -
MNXR19759_i | beta-D-fructofuranose + beta-D-glucose 6-phosphate(2-) ⇌ sucrose 6(F)-phosphate(2-) + H2O | intracellular | 3.2.1.26 | MetaCyc_GI4Y_519_MONOMER | -
MNXR22117_i | H2O + XLXG xyloglucan oligosaccharide ⇌ beta-D-galactose + XXXG xyloglucan oligosaccharide | intracellular | 3.2.1.23 | MetaCyc_GI4Y_106_MONOMER or MetaCyc_GI4Y_204_MONOMER or MetaCyc_GI4Y_205_MONOMER or MetaCyc_GI4Y_283_MONOMER or MetaCyc_GI4Y_581_MONOMER or MetaCyc_GI4Y_1602_MONOMER or MetaCyc_GI4Y_1776_MONOMER | -
MNXR22118_i | 2 H2O + XLLG xyloglucan oligosaccharide ⇌ 2 beta-D-galactose + XXXG xyloglucan oligosaccharide | intracellular | 3.2.1.23 | MetaCyc_GI4Y_106_MONOMER or MetaCyc_GI4Y_204_MONOMER or MetaCyc_GI4Y_205_MONOMER or MetaCyc_GI4Y_283_MONOMER or MetaCyc_GI4Y_581_MONOMER or MetaCyc_GI4Y_1602_MONOMER or MetaCyc_GI4Y_1776_MONOMER | -
MNXR22116_i | H2O + XXLG xyloglucan oligosaccharide ⇌ beta-D-galactose + XXXG xyloglucan oligosaccharide | intracellular | 3.2.1.23 | MetaCyc_GI4Y_106_MONOMER or MetaCyc_GI4Y_204_MONOMER or MetaCyc_GI4Y_205_MONOMER or MetaCyc_GI4Y_283_MONOMER or MetaCyc_GI4Y_581_MONOMER or MetaCyc_GI4Y_1602_MONOMER or MetaCyc_GI4Y_1776_MONOMER | -
MNXR6513_i | H2O + raffinose ⇌ sucrose + alpha-D-galactose | intracellular | 3.2.1.-, 3.2.1.22 | MetaCyc_GI4Y_513_MONOMER or MetaCyc_GI4Y_517_MONOMER | -
MNXR62547_i | A + alpha-D-galactose ⇌ H2O + alpha-D-galactoside | intracellular | 3.2.1.22 | MetaCyc_GI4Y_513_MONOMER or MetaCyc_GI4Y_517_MONOMER | -
MNXR62024_i | H(+) + isobutyryl-CoA + FAD ⇌ H(+) + FADH2 + methylacrylyl-CoA | intracellular | 1.3.8.- | - | -
MNXR62029_i | H2O + methylacrylyl-CoA ⇌ 3-hydroxy-2-methylpropanoyl-CoA(4-) | intracellular | 4.2.1.17 | - | -
3-Hydroxy-2-methylpropanoyl-CoA hydrolase | H(+) + CoA + 3-hydroxy-2-isobutyrate ⇌ 3-hydroxy-2-methylpropanoyl-CoA(4-) + H2O | intracellular | 3.1.2.4 | - | -
R09093 | (6R)-5,10-methylenetetrahydrofolate + H2O ⇌ formaldehyde + (6S)-5,6,7,8-tetrahydrofolate | intracellular | - | - | -
MNXR62026_i | (6S)-5,6,7,8-tetrahydrofolate + N-formylmethionyl-tRNA(fMet) ⇌ 10-formyltetrahydrofolate(2-) + L-methionyl-tRNA(fMet) | intracellular | 2.1.2.9 | MetaCyc_GI4Y_829_MONOMER | -
MNXR61999_i | (S)-lactate + 2 ferricytochrome c ⇌ 2 a reduced c-type cytochrome + pyruvate | intracellular | 1.1.2.3 | MetaCyc_GI4Y_922_MONOMER | -
MNXR61915_i | 2 H2O + 2 ferricytochrome c ⇌ 2 a reduced c-type cytochrome + hydrogen peroxide | intracellular | 1.11.1.5 | MetaCyc_GI4Y_1292_MONOMER | -
MNXR61854_i | pyruvate + N-acetyl-alpha-D-mannosamine ⇌ N-acetylneuraminate | intracellular | 4.1.3.3 | MetaCyc_GI4Y_133_MONOMER | -
MNXR20666_i | H2O + a protein-L-tyrosine phosphate ⇌ a [protein]-L-tyrosine + phosphate | intracellular | 3.1.3.48 | MetaCyc_GI4Y_342_MONOMER or MetaCyc_GI4Y_343_MONOMER | -
MNXR19561_i | H(+) + ADP + a protein-L-tyrosine phosphate ⇌ ATP + a [protein]-L-tyrosine | intracellular | 2.7.10.1, 2.7.10.2 | MetaCyc_GI4Y_566_MONOMER | -
MNXR24363_i | H2O + dCTP(3-) + an oxidized flavodoxin ⇌ a reduced flavodoxin + CTP(3-) | intracellular | - | - | -
MNXR24364_i | H2O + an oxidized flavodoxin + dUTP(3-) ⇌ UTP (3-) + a reduced flavodoxin | intracellular | - | - | -
MNXR24365_i | H2O + dATP + an oxidized flavodoxin ⇌ ATP + a reduced flavodoxin | intracellular | - | - | -
MNXR24366_i | H2O + dGTP(3-) + an oxidized flavodoxin ⇌ a reduced flavodoxin + GTP | intracellular | - | - | -
MNXR37417_i | H(+) + ADP + beta-D-fructofuranose 6-phosphate(2-) ⇌ keto-D-fructose + ATP | intracellular | 2.7.1.4 | MetaCyc_GI4Y_516_MONOMER or MetaCyc_GI4Y_1442_MONOMER | -
MNXR61962_i | D-glucopyranose ⇌ keto-D-fructose | intracellular | 5.3.1.5 | MetaCyc_GI4Y_187_MONOMER | -
MNXR20334_i | CoA + an apo aryl-carrier protein + APO-ENTB ⇌ ENTB-CPLX + a holo aryl-carrier protein + adenosine 3',5'-bisphosphate | intracellular | - | MetaCyc_GI4Y_1560_MONOMER | -
MNXR21150_i | CoA + VC0771-MONOMER ⇌ CPLX-7944 + adenosine 3',5'-bisphosphate | intracellular | - | MetaCyc_GI4Y_1560_MONOMER | -
MNXR19655_i | DNA combined with exogenous DNA to form a recombinational junction ⇌ resolution of recombinational junction formation of two intact strands | intracellular | 3.1.22.4 | MetaCyc_GI4Y_762_MONOMER or MetaCyc_GI4Y_1016_MONOMER or MetaCyc_GI4Y_1271_MONOMER | -
MNXR61658_i | 5S rRNA precursor + 2 H2O ⇌ a mature 5S-rRNA + 2 oligonucleotide | intracellular | 3.1.26.8 | MetaCyc_GI4Y_268_MONOMER | -
MNXR36219_i | 2'-deoxynucleoside 5'-phosphate (0) + ADP ⇌ ATP + deoxyribonucleoside | intracellular | 2.7.1.145 | MetaCyc_GI4Y_650_MONOMER or MetaCyc_GI4Y_1437_MONOMER | -
MNXR9190_i | a tRNA pseudouridine55 ⇌ a tRNA uridine55 | intracellular | 5.4.99.25 | MetaCyc_GI4Y_1387_MONOMER | -
MNXR63871_i | ADP + single-stranded DNA + phosphate ⇌ a supercoiled duplex DNA + ATP | intracellular | - | MetaCyc_GI4Y_562_MONOMER or MetaCyc_GI4Y_760_MONOMER or MetaCyc_GI4Y_839_MONOMER or MetaCyc_GI4Y_1082_MONOMER or MetaCyc_GI4Y_1372_MONOMER | -
MNXR37949_i | H2O + xylan ⇌ alpha-D-xylose | intracellular | 3.2.1.177 | MetaCyc_GI4Y_184_MONOMER | -
MNXR62122_i | H(+) + L-xylulose 5-phosphate(2-) + ADP ⇌ L(or D)-ribulose + ATP | intracellular | 2.7.1.16 | MetaCyc_GI4Y_163_MONOMER | -
MNXR5448_i | H(+) + ADP + L-ribulose 5-phosphate(2-) ⇌ ATP + L-ribulose | intracellular | 2.7.1.16 | - | -
MNXR5440_i | L-ribulose ⇌ L-arabinopyranose | intracellular | 5.3.1.4 | MetaCyc_GI4Y_165_MONOMER | -
MNXR5372_i | H(+) + D-xylulose 5-phosphate(2-) + ADP ⇌ ATP + D-xylulose | intracellular | 2.7.1.17 | MetaCyc_GI4Y_188_MONOMER | -
MNXR32942_i | aldehydo-D-xylose ⇌ D-xylulose | intracellular | 5.3.1.5 | MetaCyc_GI4Y_187_MONOMER | -
MNXR49832_i | L-cysteine zwitterion + a [ThiI sulfur-carrier protein]-L-cysteine ⇌ a [ThiI sulfur-carrier protein]-S-sulfanylcysteine + L-alanine zwitterion | intracellular | 2.8.1.7 | MetaCyc_GI4Y_488_MONOMER or MetaCyc_GI4Y_1174_MONOMER or MetaCyc_GI4Y_1294_MONOMER | -
MNXR24016_i | a ThiI sulfur-carrier protein + AMP + a thiocarboxy-adenylated-[ThiS-Protein] ⇌ a [ThiI sulfur-carrier protein]-S-sulfanylcysteine + a carboxy-adenylated-[ThiS sulfur-carrier protein] | intracellular | - | - | -
MNXR22265_i | AMP + an L-cysteine desulfurase + a thiocarboxy-adenylated-[ThiS-Protein] ⇌ an [L-cysteine desulfurase]-S-sulfanyl-L-cysteine + a carboxy-adenylated-[ThiS sulfur-carrier protein] | intracellular | - | - | -
MNXR49618_i | an L-cysteine desulfurase + S-sulfanyl-[acceptor] ⇌ an [L-cysteine desulfurase]-S-sulfanyl-L-cysteine + a sulfur acceptor | intracellular | - | MetaCyc_GI4Y_488_MONOMER or MetaCyc_GI4Y_1174_MONOMER or MetaCyc_GI4Y_1294_MONOMER | -
MNXR24160_i | L-cysteine zwitterion + an L-cysteine desulfurase ⇌ L-alanine zwitterion + an [L-cysteine desulfurase]-S-sulfanyl-L-cysteine | intracellular | 2.8.1.7 | MetaCyc_GI4Y_488_MONOMER or MetaCyc_GI4Y_1174_MONOMER or MetaCyc_GI4Y_1294_MONOMER | -
MNXR62633_i | H(+) + L-cysteine zwitterion + a sulfur acceptor ⇌ L-alanine zwitterion + S-sulfanyl-[acceptor] | intracellular | 2.8.1.7 | MetaCyc_GI4Y_488_MONOMER or MetaCyc_GI4Y_1174_MONOMER or MetaCyc_GI4Y_1294_MONOMER | -
MNXR24150_i | H2O + 3-sulfino-L-alanine ⇌ L-alanine zwitterion + HSO(3)(-) | intracellular | 4.4.1.- | MetaCyc_GI4Y_488_MONOMER or MetaCyc_GI4Y_1174_MONOMER or MetaCyc_GI4Y_1294_MONOMER | -
MNXR23192_i | H(+) + HSO(3)(-) ⇌ HSO(3)(-) | intracellular | - | - | -
MNXR61838_i | ATP + double-stranded DNA ⇌ a negatively supercoiled DNA + ADP + phosphate | intracellular | 5.99.1.3 | MetaCyc_GI4Y_5_MONOMER or MetaCyc_GI4Y_6_MONOMER or MetaCyc_GI4Y_958_MONOMER or MetaCyc_GI4Y_959_MONOMER | -
MNXR20040_i | a negatively supercoiled DNA ⇌ a relaxed DNA | intracellular | 5.99.1.2 | MetaCyc_GI4Y_965_MONOMER | -
MNXR24216_i | 3-methyladenine + a DNA containing a purinic site ⇌ a DNA with alkylated adenine + H2O | intracellular | 3.2.2.20 | MetaCyc_GI4Y_1301_MONOMER or MetaCyc_GI4Y_1836_MONOMER | -
MNXR63859_i | double-stranded DNA ⇌ a 5'-phosphooligonucleotide | intracellular | 3.1.11.5 | MetaCyc_GI4Y_1832_MONOMER or MetaCyc_GI4Y_1833_MONOMER | -
MNXR36979_i | N-acyl-D-glucosamine 6-phosphate ⇌ an N-acyl-D-mannosamine 6-phosphate | intracellular | 5.1.3.9 | MetaCyc_GI4Y_152_MONOMER | -
MNXR9193_i | a tRNA pseudouridine32 ⇌ a tRNA uridine32 | intracellular | 5.4.99.28 | MetaCyc_GI4Y_941_MONOMER | -
MNXR9197_i | a 23S rRNA pseudouridine2457 ⇌ a 23S rRNA uridine2457 | intracellular | 5.4.99.20 | MetaCyc_GI4Y_941_MONOMER | -
MNXR21745_i | a 23S rRNA pseudouridine955/2504/2580 ⇌ a 23S rRNA uridine955/2504/2580 | intracellular | 5.4.99.24 | MetaCyc_GI4Y_941_MONOMER | -
MNXR9198_i | a 23S rRNA pseudouridine2604 ⇌ a uridine2604 in 23S rRNA | intracellular | 5.4.99.21 | MetaCyc_GI4Y_941_MONOMER | -
MNXR21744_i | a 23S rRNA pseudouridine1911/1915/1917 ⇌ a 23S rRNA uridine1911/1915/1917 | intracellular | 5.4.99.23 | MetaCyc_GI4Y_941_MONOMER | -
MNXR24194_i | a DNA segment ⇌ a DNA segment in reverse orientation | intracellular | 5.99.1.- | MetaCyc_GI4Y_537_MONOMER or MetaCyc_GI4Y_1276_MONOMER | -
MNXR21031_i | (5-hydroxyindol-3-yl)acetaldehyde + L-cysteine zwitterion ⇌ 5-hydroxyindole thiazolidine carboxylate + H2O | intracellular | - | - | -
MNXR23438_i | H2O + 7H-purine ⇌ 2 H(+) + 8-hydroxypurine | intracellular | - | - | -
MNXR23439_i | H2O + 8-hydroxypurine ⇌ 6,8-dihydroxypurine | intracellular | - | - | -
MNXR23436_i | H2O + hypoxanthine ⇌ 6,8-dihydroxypurine | intracellular | - | - | -
MNXR63612_i | H2O + 6,8-dihydroxypurine ⇌ 4 H(+) + urate | intracellular | - | - | -
MNXR20792_i | (S)-4,5-dihydroxypentane-2,3-dione ⇌ (2S,4S)-2-methyl-2,4-dihydroxydihydrofuran-3-one | intracellular | - | - | -
MNXR20794_i | H2O + (2S,4S)-2-methyl-2,4-dihydroxydihydrofuran-3-one ⇌ (2S,4S)-2-methyl-2,3,3,4-tetrahydroxytetrahydrofuran | intracellular | - | - | -
MNXR62124_i | (S)-4,5-dihydroxypentane-2,3-dione ⇌ (2R,4S)-2-methyl-2,4-dihydroxydihydrofuran-3-one | intracellular | - | - | -
MNXR62125_i | H2O + (2R,4S)-2-methyl-2,4-dihydroxydihydrofuran-3-one ⇌ (2R,4S)-2-methyltetrahydrofuran-2,3,3,4-tetrol | intracellular | - | - | -
MNXR48354_i | a tRNA pseudouridine38-40 ⇌ a tRNA uridine38-40 | intracellular | 5.4.99.12 | MetaCyc_GI4Y_892_MONOMER | -
MNXR38077_i | H(+) + ADP + D-tagatofuranose 6-phosphate(2-) ⇌ ATP + keto-D-tagatose | intracellular | 2.7.1.101 | MetaCyc_GI4Y_1165_MONOMER | -
ATP:protein phosphotransferase | ATP + protein polypeptide chain ⇌ a phosphoprotein + ADP | intracellular | 2.7.1.13, 2.7.11.1, 2.7.11.10, 2.7.11.11, 2.7.11.12, 2.7.11.13, 2.7.11.17, 2.7.11.21, 2.7.11.22, 2.7.11.24, 2.7.11.25, 2.7.11.30, 2.7.11.8, 2.7.11.9, 2.7.12.1, 2.7.12.2 | MetaCyc_GI4Y_832_MONOMER | -
cyclic bis(3->5')diguanylate 3-guanylylhydrolase | H2O + c-di-GMP(2-) ⇌ H(+) + pGpG(3-) | intracellular | 3.1.4.52 | MetaCyc_GI4Y_35_MONOMER or MetaCyc_GI4Y_103_MONOMER or MetaCyc_GI4Y_1642_MONOMER or MetaCyc_GI4Y_1789_MONOMER | -
MNXR24228_i | GlcNAc-1,6-anhMurNAc-L-Ala-γ-D-Glu-DAP-D-Ala + H2O ⇌ N-acetyl-β-D-glucosamine(anhydrous)-N-acetylmuramate + L-alanyl-gamma-D-glutamyl-meso-diaminopimelate-D-alanine | intracellular | 3.5.1.28 | MetaCyc_GI4Y_766_MONOMER or MetaCyc_GI4Y_1117_MONOMER | -
MNXR19648_i | an AP(apurinic or apyrimidinic) site created by glycosylic bond cleavage ⇌ AP site removed from DNA | intracellular | 3.1.21.2 | MetaCyc_GI4Y_1111_MONOMER | -
MNXR63914_i | alpha-lactose ⇌ beta-(1->6)-galactobiose | intracellular | 3.2.1.- | MetaCyc_GI4Y_106_MONOMER or MetaCyc_GI4Y_204_MONOMER or MetaCyc_GI4Y_205_MONOMER or MetaCyc_GI4Y_283_MONOMER or MetaCyc_GI4Y_581_MONOMER or MetaCyc_GI4Y_1602_MONOMER or MetaCyc_GI4Y_1776_MONOMER | -
MNXR63873_i | single-stranded DNA ⇌ a short RNA Segment | intracellular | 2.7.7.- | MetaCyc_GI4Y_1100_MONOMER | -
MNXR2316_i | (6R)-5,10-methenyltetrahydrofolate + ADP + phosphate ⇌ (6S)-5-formyltetrahydrofolate(2-) + ATP | intracellular | 6.3.3.2 | MetaCyc_GI4Y_729_MONOMER | -
MNXR9199_i | a pseudouridine2605 in 23S rRNA ⇌ a 23S rRNA uridine2605 | intracellular | 5.4.99.22 | MetaCyc_GI4Y_941_MONOMER or MetaCyc_GI4Y_1084_MONOMER | -
MNXR62606_i | H2O + Asn-tRNA(Asn) ⇌ 2 H(+) + L-asparagine zwitterion + tRNA(Asn) | intracellular | 3.1.1.29 | MetaCyc_GI4Y_1553_MONOMER | -
MNXR61873_i | H2O + N-substituted aminoacyl-tRNA ⇌ an N-substituted amino acid + polynucleotide | intracellular | 3.1.1.29 | MetaCyc_GI4Y_1553_MONOMER | -
MNXR63853_i | polynucleotide ⇌ tRNA containing 5,6-dihydrouridine | intracellular | - | MetaCyc_GI4Y_1543_MONOMER | -
MNXR64194_i | a prenyl-P-P-GlcNAc-ManNAc-P-Gro-(P-Gro)m-(Glc)n + UDP ⇌ a prenyl-P-P-GlcNAc-ManNAc-P-Gro-(P-Gro)n + UDP-D-glucose(2-) | intracellular | 2.4.1.52 | MetaCyc_GI4Y_224_MONOMER | -
MNXR24798_i | a prenyl-P-P-GlcNAc-ManNAc-P-Gro-(P-Gro)n + CDP-glycerol(2-) ⇌ a prenyl-P-P-GlcNAc-ManNAc-P-Gro-(P-Gro)n + CMP | intracellular | 2.7.8.12 | MetaCyc_GI4Y_1112_MONOMER or MetaCyc_GI4Y_1113_MONOMER or MetaCyc_GI4Y_1603_MONOMER or MetaCyc_GI4Y_1608_MONOMER | -
MNXR61542_i | H(+) + a 3-D-glucosyl-1,2-diacylglycerol + UDP ⇌ UDP-D-glucose(2-) + 1,2-diacyl-sn-glycerol | intracellular | 2.4.1.157 | MetaCyc_GI4Y_612_MONOMER | -
MNXR64193_i | H(+) + 6-O-(1-glycerylphosphonato)-N-acetyl-beta-D-mannosaminyl-(1->4)-N-acetyl-beta-D-glucosaminyl undecaprenyl diphosphate + CMP ⇌ N-acetyl-beta-D-mannosaminyl-(1->4)-N-acetyl-D-glucosaminyl undecaprenyl diphosphate + CDP-glycerol(2-) | intracellular | 2.7.8.- | MetaCyc_GI4Y_1113_MONOMER | -
MNXR19591_i | CDP-glycerol(2-) + poly(glycerol phosphate) ⇌ CMP + poly(glycerol phosphate) | intracellular | 2.7.8.12 | MetaCyc_GI4Y_1112_MONOMER or MetaCyc_GI4Y_1113_MONOMER or MetaCyc_GI4Y_1603_MONOMER or MetaCyc_GI4Y_1608_MONOMER | -
MNXR9196_i | a 16S rRNA pseudouridine516 ⇌ a 16S rRNA uridine516 | intracellular | 5.4.99.19 | MetaCyc_GI4Y_647_MONOMER | -
MNXR24206_i | an insertion sequence element IS30 ⇌ an insertion sequence IS30 with integrated transposon | intracellular | 2.7.7.- | MetaCyc_GI4Y_523_MONOMER or MetaCyc_GI4Y_524_MONOMER | -
MNXR24139_i | an AP(apurinic or apyrimidinic) site created by glycosylic bond cleavage ⇌ a damaged DNA (purine or pyrimidine) | intracellular | 3.2.2.23 | MetaCyc_GI4Y_689_MONOMER | -
ATP:1,6-anhydro-N-acetylmuramate 6-phosphotransferase | H2O + 1,6-anhydro-N-acetyl-beta-muramate + ATP ⇌ H(+) + N-acetyl-beta-muramate 6-phosphate + ADP | intracellular | 2.7.1.170 | - | -
MNXR49336_i | peptidylproline (ω = 180) ⇌ peptidylproline (ω = 0) | intracellular | 5.2.1.8 | MetaCyc_GI4Y_211_MONOMER or MetaCyc_GI4Y_1142_MONOMER or MetaCyc_GI4Y_677_MONOMER | -
MNXR4586_i | H(+) + D-ribulose 5-phosphate(2-) + ADP ⇌ ATP + D-ribulose | intracellular | 2.7.1.16, 2.7.1.47 | - | -
MNXR37313_i | beta-D-glucose 1-phosphate(2-) ⇌ alpha-D-glucose 1-phosphate(2-) | intracellular | - | - | -
MNXR61973_i | limit dextrin + alpha-D-glucose 1-phosphate(2-) ⇌ glycogen + phosphate | intracellular | 2.4.1.1 | - | -
D-Glucose-1-phosphate phosphohydrolase | H2O + alpha-D-glucose 1-phosphate(2-) ⇌ D-glucopyranose + phosphate | intracellular | 3.1.3.10 | - | -
D-ribose pyranase | beta-D-ribopyranose ⇌ beta-D-ribose | intracellular | 5.-.-.-, 5.4.99.-, 5.5.1.n1 | MetaCyc_GI4Y_1698_MONOMER | -
MNXR20567_i | H(+) + N-acetyl-D-glucosamine 6-phosphate + ADP ⇌ N-acetyl-beta-D-glucosamine + ATP | intracellular | 2.7.1.59 | MetaCyc_GI4Y_183_MONOMER | -
MNXR20037_i | a cis-Δ3-decenoyl-[acp] ⇌ a trans-Δ2-decenoyl-[acp] | intracellular | 5.3.3.14 | - | -
BIOMASS_REACTION | glycine + L-tyrosine zwitterion + L-aspartate(1-) + L-lysinium(1+) + L-threonine zwitterion + L-isoleucine zwitterion + L-leucine zwitterion + L-valine zwitterion + L-argininium(1+) + L-asparagine zwitterion + glutamate(1-) + L-glutamine zwitterion + L-proline + L-histidine zwitterion + L-alanine zwitterion + L-serine + L-cysteine zwitterion + L-methionine zwitterion + L-phenylalanine + L-tryptophan zwitterion + AMP + GMP(3-) + CMP + UMP(2-) + dAMP + dGMP(2-) + dCMP(2-) + dTMP + glycogen + ATP → ADP + phosphate + biomass | biomass | - | - | -
MNXR62119_i | CDP + an oxidized NrdH glutaredoxin-like protein ⇌ H2O + dCDP + a reduced NrdH glutaredoxin-like protein | intracellular | 1.17.4.- | - | -
MNXR63986_i | UDP + a reduced NrdH glutaredoxin-like protein ⇌ H2O + dUDP + an oxidized NrdH glutaredoxin-like protein | intracellular | 1.17.4.- | - | -
MNXR63987_i | H2O + dADP + an oxidized NrdH glutaredoxin-like protein ⇌ ADP + a reduced NrdH glutaredoxin-like protein | intracellular | 1.17.4.- | - | -
MNXR63988_i | H2O + dGDP + an oxidized NrdH glutaredoxin-like protein ⇌ GDP(2-) + a reduced NrdH glutaredoxin-like protein | intracellular | 1.17.4.- | - | -
MNXR20341_i | H2O + long chain polyphosphate ⇌ long chain polyphosphate + phosphate | intracellular | 3.6.1.11 | MetaCyc_GI4Y_257_MONOMER | -
MNXR19827_i | polypeptide ⇌ 2 polypeptide | intracellular | 3.4.11.-, 3.4.11.2, 3.4.21.- | MetaCyc_GI4Y_730_MONOMER | -
MNXR63848_i | H2O + beta-D-fructofuranoside ⇌ beta-D-fructofuranose + beta-D-fructofuranoside | intracellular | 3.2.1.26 | MetaCyc_GI4Y_519_MONOMER | -